Urea cycle in Acinetobacter baumannii AB 2009 04 02 7
Subsystem of AGORA2 Acinetobacter baumannii AB 2009 04 02 7, a genome-scale metabolic model of Acinetobacter baumannii AB 2009 04 02 7, version 2.01. It holds 7 reactions and 9 genes.

1. N-acetylglutamate synthase (ACGS), EC 2.3.1.1
   Acetyl-CoA + L-glutamate => N-acetyl-L-glutamate(2-) + CoA + H+  (cytosol)
   Genes: 1221264.3.1498_1.peg or 1221264.3.3243_19_1.peg or 1221264.3.3243_19_1.peg or 1221264.3.330_1.peg

2. Acetylornithine deacetylase, reversible (ACODAr), EC 3.5.1.14, 3.5.1.16
   N(2)-acetyl-L-ornithine + H2O <=> Acetate + Ornithine  (cytosol)
   Genes: 1221264.3.3087_14.peg or 1221264.3.3542_10.peg or 1221264.3.3760_8.peg or 1221264.3.898_10.peg

3. ornithine carbamoyltransferase (OCBT), EC 2.1.3.3
   Carbamoyl phosphate + Ornithine <=> L-citrulline + H+ + phosphate  (cytosol)
   Genes: 1221264.3.2765_21.peg

4. Ornithine Decarboxylase (ORNDC), EC 4.1.1.17
   H+ + Ornithine => CO2 + Putrescine  (cytosol)

5. Spermidine Synthase (SPMS), EC 2.5.1.16
   S-Adenosylmethioninamine + Putrescine => 5-Methylthioadenosine + H+ + Spermidine  (cytosol)

6. N-acetyl-g-glutamyl-phosphate reductase (AGPR), EC 1.2.1.38
   2-acetamido-5-oxopentanoate + NADP+ + phosphate <=> N-acetyl-L-gamma-glutamyl phosphate(3-) + H+ + NADPH  (cytosol)
   Genes: 1221264.3.1298.peg

7. L-Glutamate 5-Semialdehyde Dehydratase (Spontaneous) (G5SADs)
   L-Glutamate 5-semialdehyde => 1-Pyrroline-5-carboxylate + H2O + H+  (cytosol)

Genes: 1221264.3.1498_1.peg, 1221264.3.3243_19_1.peg, 1221264.3.330_1.peg, 1221264.3.3087_14.peg, 1221264.3.3542_10.peg, 1221264.3.3760_8.peg, 1221264.3.898_10.peg, 1221264.3.1298.peg, 1221264.3.2765_21.peg